Polyprenyl Metabolism in an organism or community that the file does not name
Subsystem of SRR9275484.asm1 (Gibbons-Lab/2021_microbiome_course_data), a genome-scale metabolic model of an organism or community that the file does not name. It holds 6 reactions and 4 genes.
The model file names no subsystems; reactions are grouped by the subsystem or pathway that their identifiers have in BiGG, VMH, KEGG or MetaCyc, so a group may be only a fragment of its pathway.

reaction | equation | compartment | EC | gene rule | PMID
HMEDS | 2-C-methyl-D-erythritol 2,4-cyclodiphosphate + 2 Reduced ferredoxin → 2 Oxidized ferredoxin + H2O + Hmbpp c | cytosol | - | k141_64_16 | -
HMEDR | 2 H+ + Hmbpp c + NADH → H2O + Isopentenyl diphosphate + NAD+ | cytosol | - | k141_98_83 | -
Decaprenyl synthase | Farnesyl diphosphate + 7 Isopentenyl diphosphate → All trans Decaprenyl diphosphate + 7 Diphosphate | cytosol | 2.5.1.91 | k141_22_30 or k141_73_280 | -
Undecaprenyl-diphosphate synthase | All trans Decaprenyl diphosphate + Isopentenyl diphosphate + H+ → Diphosphate + Undecaprenyl diphosphate | cytosol | - | k141_73_280 | -
IPDPUDCT | Geranylgeranyl diphosphate + 7 Isopentenyl diphosphate + H+ → 7 Diphosphate + Undecaprenyl diphosphate | cytosol | - | k141_73_280 | -
2C-methyl-D-erythritol 2,4 cyclodiphosphate dehydratase | 2-C-methyl-D-erythritol 2,4-cyclodiphosphate + H+ → 1-hydroxy-2-methyl-2-(E)-butenyl 4-diphosphate + H2O | cytosol | - | k141_64_16 | -